bin.2.orig (franciscozorrilla/metaGEM): Tyrosine, Tryptophan, and Phenylalanine Metabolism
Organism: an organism or community that the file does not name
13 reactions and 1 gene.
The model file names no subsystems; reactions are grouped by the subsystem or pathway that their identifiers have in BiGG, VMH, KEGG or MetaCyc, so a group may be only a fragment of its pathway.

1. Indole 3 pyruvate decarboxylase (INDPYRD), EC 4.1.1.74
   H+ + Indolepyruvate <=> CO2 + Indole 3 acetaldehyde  (cytosol)

2. Indolepyruvate ferredoxin oxidoreductase (IORb)
   Coenzyme A + Indolepyruvate + Ferredoxin (oxidized form 4:2) <=> CO2 + H+ + Ferredoxin (reduced form 4:2) + S-2-(indol-3-yl)acetyl-CoA  (cytosol)
   Genes: NODE_82_length_26236_cov_4_802796

3. Indolepyruvate ferredoxin oxidoreductase (phenylpyvurate) (IOR2b)
   Coenzyme A + Phenylpyruvate + Ferredoxin (oxidized form 4:2) <=> CO2 + H+ + Phenylacetyl-CoA + Ferredoxin (reduced form 4:2)  (cytosol)
   Genes: NODE_82_length_26236_cov_4_802796

4. Indolepyruvate ferredoxin oxidoreductase (hydroxyphenylpyvurate) (IOR3b)
   3-(4-Hydroxyphenyl)pyruvate + Coenzyme A + Ferredoxin (oxidized form 4:2) <=> CO2 + H+ + 4 Hydroxyphenylacetyl CoA C29H42N7O18P3S + Ferredoxin (reduced form 4:2)  (cytosol)
   Genes: NODE_82_length_26236_cov_4_802796

5. Phenylalanine transaminase (PHETA1), EC 2.6.1.9
   2-Oxoglutarate + L-Phenylalanine <=> L-Glutamate + Phenylpyruvate  (cytosol)

6. Tyrosine transaminase (TYRTA), EC 2.6.1.1, 2.6.1.5, 2.6.1.57
   2-Oxoglutarate + L-Tyrosine <=> 3-(4-Hydroxyphenyl)pyruvate + L-Glutamate  (cytosol)

7. 3-deoxy-D-arabino-heptulosonate 7-phosphate synthetase (DDPA), EC 2.5.1.54
   D-Erythrose 4-phosphate + H2O + Phosphoenolpyruvate => 2-Dehydro-3-deoxy-D-arabino-heptonate 7-phosphate + Phosphate  (cytosol)

8. 3-dehydroquinate synthase (DHQS), EC 4.2.3.4
   2-Dehydro-3-deoxy-D-arabino-heptonate 7-phosphate => 3-Dehydroquinate + Phosphate  (cytosol)

9. 3-dehydroquinate dehydratase, irreversible (DHQTi), EC 4.2.1.10
   3-Dehydroquinate => 3-Dehydroshikimate + H2O  (cytosol)

10. Shikimate dehydrogenase (SHK3Dr), EC 1.1.1.282
   3-Dehydroshikimate + H+ + Nicotinamide adenine dinucleotide phosphate - reduced <=> Nicotinamide adenine dinucleotide phosphate + Shikimate  (cytosol)

11. Shikimate kinase (SHKK), EC 2.7.1.71
   ATP + Shikimate => ADP + H+ + Shikimate 5-phosphate  (cytosol)

12. 3-phosphoshikimate 1-carboxyvinyltransferase (PSCVT), EC 2.5.1.19
   Phosphoenolpyruvate + Shikimate 5-phosphate <=> 5-O-(1-Carboxyvinyl)-3-phosphoshikimate + Phosphate  (cytosol)

13. Chorismate synthase (CHORS), EC 4.2.3.5
   5-O-(1-Carboxyvinyl)-3-phosphoshikimate => Chorismate + Phosphate  (cytosol)